Path2Models BMID000000141222: Glycerolipid metabolism
Organism: Geobacillus sp. (strain Y412MC61)
16 reactions and 25 genes.
The model assigns no subsystems; reactions are grouped by the KEGG pathway of their KEGG reaction, so a group may be only a fragment of its pathway. Arrows are two-way because the pipeline did not curate directions.

1. ATP:(R)-glycerate 3-phosphotransferase, EC 2.7.1.31
   H(+) + 3-phospho-D-glycerate + ADP <=> D-glycerate + ATP  (intracellular)
   Genes: GYMC61_3529 or MetaCyc_GI3L_3646_MONOMER

2. D-Glyceraldehyde:NAD+ oxidoreductase, EC 1.2.1.3
   H2O + D-glyceraldehyde + NAD(+) <=> 2 H(+) + NADH(2-) + D-glycerate  (intracellular)
   Genes: GYMC61_1054 or GYMC61_1253 or GYMC61_2307 or GYMC61_3296 or MetaCyc_GI3L_3413_MONOMER

3. glycerol:NAD+ 2-oxidoreductase, EC 1.1.1.1, 1.1.1.14, 1.1.1.287, 1.1.1.6, 1.1.99.22
   H(+) + NADH(2-) + glycerone <=> NAD(+) + alditol  (intracellular)

4. ATP:glycerol 3-phosphotransferase, EC 2.7.1.30
   H(+) + sn-glycerol 3-phosphate(2-) + ADP <=> ATP + alditol  (intracellular)
   Genes: GYMC61_2150 or MetaCyc_GI3L_2243_MONOMER

5. sn-glycerol-3-phosphate phosphohydrolase, EC 3.1.3.21
   H2O + sn-glycerol 3-phosphate(2-) <=> alditol + phosphate  (intracellular)
   Genes: GYMC61_2150

6. 1-acylglycerol acylhydrolase, EC 3.1.1.23, 3.1.1.79
   H2O + a monoacylglycerol <=> H(+) + fatty acid anion + alditol  (intracellular)

7. triacylglycerol acylhydrolase, EC 3.1.1.3, 3.1.1.34, 3.1.1.79
   H2O + a triacylglycerol <=> H(+) + 1,2-diacyl-sn-glycerol + fatty acid anion  (intracellular)
   Genes: GYMC61_2819 or MetaCyc_GI3L_2925_MONOMER

8. 1,2-diacyl-sn-glycerol acylhydrolase, EC 3.1.1.-, 3.1.1.3, 3.1.1.79
   H2O + 1,2-diacyl-sn-glycerol <=> H(+) + a monoacylglycerol + fatty acid anion  (intracellular)
   Genes: GYMC61_2819

9. ATP:1,2-diacylglycerol 3-phosphotransferase, EC 2.7.1.107
   H(+) + a 1,2-diacylglycerol-3-phosphate + ADP <=> ATP + 1,2-diacyl-sn-glycerol  (intracellular)
   Genes: GYMC61_1027 or MetaCyc_GI3L_1080_MONOMER or MetaCyc_GI3L_1804_MONOMER

10. 1,2-diacyl-sn-glycerol 3-phosphate phosphohydrolase, EC 3.1.3.4, 3.1.3.81
   1,2-diacyl-sn-glycerol + phosphate <=> a 1,2-diacylglycerol-3-phosphate + H2O  (intracellular)
   Genes: GYMC61_1027

11. acyl-CoA:1-acyl-sn-glycerol-3-phosphate 2-O-acyltransferase, EC 2.3.1.51
   a 1,2-diacylglycerol-3-phosphate + CoA <=> 1-acyl-sn-glycerol 3-phosphate + acyl-CoA  (intracellular)
   Genes: GYMC61_0454

12. acyl-CoA:sn-glycerol-3-phosphate 1-O-acyltransferase, EC 2.3.1.15
   CoA + 1-acyl-sn-glycerol 3-phosphate <=> acyl-CoA + sn-glycerol 3-phosphate(2-)  (intracellular)
   Genes: GYMC61_1970 or GYMC61_2579 or MetaCyc_GI3L_2063_MONOMER or MetaCyc_GI3L_2684_MONOMER

13. acyl-CoA:1,2-diacyl-sn-glycerol O-acyltransferase, EC 2.3.1.20
   CoA + a triacylglycerol <=> acyl-CoA + 1,2-diacyl-sn-glycerol  (intracellular)
   Genes: GYMC61_2819

14. UDPgalactose:1,2-diacylglycerol 3-beta-D-galactosyltransferase, EC 2.4.1.46
   H(+) + UDP + 1,2-diacyl-3-beta-D-galactosyl-sn-glycerol <=> 1,2-diacyl-sn-glycerol + UDP-alpha-D-galactose  (intracellular)
   Genes: MetaCyc_GI3L_1136_MONOMER

15. ATP:glycerone phosphotransferase, EC 2.7.1.29
   H(+) + ADP + glycerone phosphate <=> ATP + glycerone  (intracellular)
   Genes: GYMC61_2220 or GYMC61_2221 or MetaCyc_GI3L_2315_MONOMER or MetaCyc_GI3L_2314_MONOMER

16. Digalactosyl-diacylglycerol galactohydrolase, EC 3.2.1.22
   3-[alpha-D-galactosyl-(1->6)-beta-D-galactosyl]-1,2-diacyl-sn-glycerol + H2O <=> D-galactopyranose + 1,2-diacyl-3-beta-D-galactosyl-sn-glycerol  (intracellular)
   Genes: GYMC61_0528

Genes: GYMC61_3529, MetaCyc_GI3L_3646_MONOMER, GYMC61_2819, MetaCyc_GI3L_2925_MONOMER, GYMC61_0454, GYMC61_1970, GYMC61_2579, MetaCyc_GI3L_2063_MONOMER, MetaCyc_GI3L_2684_MONOMER, GYMC61_2220, GYMC61_2221, MetaCyc_GI3L_2315_MONOMER, MetaCyc_GI3L_2314_MONOMER, GYMC61_2150, MetaCyc_GI3L_2243_MONOMER, GYMC61_1054, GYMC61_1253, GYMC61_2307, GYMC61_3296, MetaCyc_GI3L_3413_MONOMER, GYMC61_0528, GYMC61_1027, MetaCyc_GI3L_1080_MONOMER, MetaCyc_GI3L_1804_MONOMER, MetaCyc_GI3L_1136_MONOMER